Plant polysaccharide degradation in Raoultella ornithinolytica B6
Subsystem of AGORA2 Raoultella ornithinolytica B6, a genome-scale metabolic model of Raoultella ornithinolytica B6, version 2.01. It holds 4 reactions and 2 genes.

reaction | equation | compartment | EC | gene rule | PMID
a-galactosidase (melibiose) | Water + Melibiose => D-Galactose + D-glucose | cytosol | 3.2.1.22 | BN1645_RS18235 or BN1645_RS19665 | -
a-galactosidase (stachyose) | Water + Stachyose <=> D-Galactose + Raffinose | cytosol | 3.2.1.22 | BN1645_RS19665 or BN1645_RS18235 | -
Raffinose galactohydrolase | Water + Raffinose => D-Galactose + Sucrose | cytosol | 3.2.1.22 | BN1645_RS18235 or BN1645_RS19665 | -
sucrose hydrolyzing enzyme | Water + Sucrose => D-Fructose + D-glucose | cytosol | 3.2.1.26 | - | -